Transport in Bacteroides cellulosilyticus
Subsystem of KBase model GCF_001318345.1, a genome-scale metabolic model of Bacteroides cellulosilyticus. It holds 29 reactions and 22 genes.
The model file names no subsystems; reactions are grouped by the subsystem or pathway that their identifiers have in BiGG, VMH, KEGG or MetaCyc, so a group may be only a fragment of its pathway.

1. ADNt2r (rxn05318_c0)
   H+ [extracellular space] + Adenosine [extracellular space] <=> H+ [cytosol] + Adenosine [cytosol]
   Genes: BcellWH2_RS21025

2. Lead (Pb+2) ABC transporter (rxn10344_c0)
   H2O [cytosol] + ATP [cytosol] + Pb [cytosol] => ADP [cytosol] + Phosphate [cytosol] + H+ [cytosol] + Pb [extracellular space]
   Genes: BcellWH2_RS02775 and BcellWH2_RS23145

3. deoxyuridine transport in via proton symport (rxn09685_c0)
   H+ [extracellular space] + Deoxyuridine [extracellular space] <=> H+ [cytosol] + Deoxyuridine [cytosol]
   Genes: BcellWH2_RS21025

4. phosphate ABC transporter permease protein (rxn11268_c0)
   PPi [cytosol] + H+ [cytosol] => PPi [extracellular space] + H+ [extracellular space]
   Genes: BcellWH2_RS06020 and BcellWH2_RS06995

5. INSt2r (rxn05316_c0)
   H+ [extracellular space] + Inosine [extracellular space] <=> H+ [cytosol] + Inosine [cytosol]
   Genes: BcellWH2_RS21025

6. Transport of cytidine, extracellular (rxn05198_c0)
   H+ [extracellular space] + Cytidine [extracellular space] <=> H+ [cytosol] + Cytidine [cytosol]
   Genes: BcellWH2_RS21025

7. Transport of thymidine, extracellular (rxn05200_c0)
   H+ [extracellular space] + Thymidine [extracellular space] <=> H+ [cytosol] + Thymidine [cytosol]
   Genes: BcellWH2_RS21025

8. chromate transport out via proton antiport (rxn05526_c0), EC 2.A.51.-.-
   H+ [extracellular space] + chromate [cytosol] <=> H+ [cytosol] + chromate [extracellular space]
   Genes: BcellWH2_RS06325 and BcellWH2_RS06320

9. cytochrome oxidase bo3 (ubiquinol-8: 2.5 protons) (rxn10113_c0)
   0.5 O2 [cytosol] + 2.5 H+ [cytosol] + Ubiquinol-8 [cytosol] => H2O [cytosol] + 2.5 H+ [extracellular space] + Ubiquinone-8 [cytosol]
   Genes: (BcellWH2_RS03170 and BcellWH2_RS03175) or BcellWH2_RS14500

10. Transport of deoxyadenosine, extracellular (rxn05317_c0)
   H+ [extracellular space] + Deoxyadenosine [extracellular space] <=> H+ [cytosol] + Deoxyadenosine [cytosol]
   Genes: BcellWH2_RS21025

11. Transport of deoxycytidine, extracellular (rxn05205_c0)
   H+ [extracellular space] + Deoxycytidine [extracellular space] <=> H+ [cytosol] + Deoxycytidine [cytosol]
   Genes: BcellWH2_RS21025

12. deoxyguanosine transport in via proton symport (rxn09688_c0)
   H+ [extracellular space] + Deoxyguanosine [extracellular space] <=> H+ [cytosol] + Deoxyguanosine [cytosol]
   Genes: BcellWH2_RS21025

13. deoxyinosine transport in via proton symport (rxn09687_c0)
   H+ [extracellular space] + Deoxyinosine [extracellular space] <=> H+ [cytosol] + Deoxyinosine [cytosol]
   Genes: BcellWH2_RS21025

14. ATP phosphohydrolase (vitamin B12-importing) (rxn05515_c0), EC 3.6.3.33
   H2O [cytosol] + ATP [cytosol] + Vitamin B12r [extracellular space] => ADP [cytosol] + Phosphate [cytosol] + H+ [cytosol] + Vitamin B12r [cytosol]
   Genes: BcellWH2_RS01790 and BcellWH2_RS07290 and BcellWH2_RS07295 and BcellWH2_RS01795 and BcellWH2_RS07285 and BcellWH2_RS01785

15. Mg2+-importing ATPase (rxn10571_c0), EC 3.6.3.2, 7.2.2.m
   H2O [cytosol] + ATP [cytosol] + Mg [extracellular space] => ADP [cytosol] + Phosphate [cytosol] + H+ [cytosol] + Mg [cytosol]

16. Inorganic phosphate transporter (rxn05312_c0), EC 2.A.20.-.-
   Phosphate [cytosol] + H+ [cytosol] => Phosphate [extracellular space] + H+ [extracellular space]
   Genes: BcellWH2_RS06020 and BcellWH2_RS06995

17. ZN2t4 (rxn05315_c0)
   Zn2+ [cytosol] + H+ [extracellular space] + K+ [extracellular space] <=> Zn2+ [extracellular space] + H+ [cytosol] + K+ [cytosol]
   Genes: BcellWH2_RS07050

18. Proton sodium antiport (rxn05209_c0)
   H+ [cytosol] + Na+ [extracellular space] <=> H+ [extracellular space] + Na+ [cytosol]
   Genes: BcellWH2_RS02495 or BcellWH2_RS10670 or BcellWH2_RS10670

19. Guanosine ion-coupled transport (rxn05204_c0)
   H+ [extracellular space] + Guanosine [extracellular space] <=> H+ [cytosol] + Guanosine [cytosol]
   Genes: BcellWH2_RS21025

20. chlorideion transport out via diffusion (rxn10473_c0)
   Cl- [cytosol] <=> Cl- [extracellular space]
   Genes: BcellWH2_RS08355

21. cadminum transport out via antiport (rxn05517_c0)
   H+ [extracellular space] + K+ [extracellular space] + Cd2+ [cytosol] <=> H+ [cytosol] + K+ [cytosol] + Cd2+ [extracellular space]
   Genes: BcellWH2_RS07050

22. sulfate transport in via proton symport (rxn05651_c0), EC 2.A.53.-.-
   Sulfate [extracellular space] + H+ [extracellular space] <=> Sulfate [cytosol] + H+ [cytosol]
   Genes: BcellWH2_RS04290 and BcellWH2_RS13590

23. O2 transport via diffusion (rxn05468_c0)
   O2 [extracellular space] <=> O2 [cytosol]

24. Vitamin ABC transport (rxn05187_c0)
   H2O [cytosol] + ATP [cytosol] + Vitamin B12 [extracellular space] => ADP [cytosol] + Phosphate [cytosol] + H+ [cytosol] + Vitamin B12 [cytosol]
   Genes: BcellWH2_RS01790 and BcellWH2_RS07290 and BcellWH2_RS07295 and BcellWH2_RS01795 and BcellWH2_RS07285 and BcellWH2_RS01785

25. CO2 transporter via diffusion (rxn05467_c0)
   CO2 [extracellular space] <=> CO2 [cytosol]

26. ammonium transport out via K+ antiport (rxn10868_c0)
   NH3 [extracellular space] + K+ [cytosol] => NH3 [cytosol] + K+ [extracellular space]

27. cobalt transport in/out via permease (no H+) (rxn10474_c0)
   Co2+ [extracellular space] => Co2+ [cytosol]

28. Copper transport via ABC system (rxn10481_c0)
   H2O [cytosol] + ATP [cytosol] + Cu2+ [extracellular space] => ADP [cytosol] + Phosphate [cytosol] + Cu2+ [cytosol] + H+ [cytosol]
   Genes: BcellWH2_RS02775 and BcellWH2_RS23145

29. Copper-transporting ATPase (rxn05528_c0), EC 3.6.3.-, 3.6.3.4, 3.A.3.-.-
   H2O [cytosol] + ATP [cytosol] + Cu2+ [cytosol] => ADP [cytosol] + Phosphate [cytosol] + Cu2+ [extracellular space] + H+ [cytosol]
   Genes: BcellWH2_RS02775 and BcellWH2_RS23145

Genes: BcellWH2_RS21025, BcellWH2_RS02775, BcellWH2_RS23145, BcellWH2_RS06020, BcellWH2_RS06995, BcellWH2_RS06325, BcellWH2_RS06320, BcellWH2_RS03170, BcellWH2_RS03175, BcellWH2_RS14500, BcellWH2_RS01790, BcellWH2_RS07290, BcellWH2_RS07295, BcellWH2_RS01795, BcellWH2_RS07285, BcellWH2_RS01785, BcellWH2_RS07050, BcellWH2_RS02495, BcellWH2_RS10670, BcellWH2_RS08355, BcellWH2_RS04290, BcellWH2_RS13590